One subsystem of output (mishakula-group/BioEMMA_article), a genome-scale metabolic model of an organism or community that the file does not name: 6 reactions and 6 genes.

1. oxaloacetate carboxy-lyase (pyruvate-forming), EC 1.1.1.38
   H+ + Oxaloacetate => CO2 + Pyruvate  (cytosol)
   Genes: GJPNBCKF_00139 or GJPNBCKF_01179 or GJPNBCKF_03867

2. Acetate:CoA ligase (AMP-forming), EC 6.2.1.1
   ATP + CoA + Acetate => PPi + H+ + AMP + Acetyl-CoA  (cytosol)
   Genes: GJPNBCKF_01759 or GJPNBCKF_03354

3. acetyl-CoA:glyoxylate C-acetyltransferase (thioester-hydrolysing, carboxymethyl-forming), EC 2.3.3.9, 4.1.3.2
   H2O + Glyoxalate + Acetyl-CoA => H+ + CoA + L-Malate  (cytosol)
   Genes: GJPNBCKF_02438

4. (S)-malate:NAD+ oxidoreductase (decarboxylating), EC 1.1.1.38
   NAD + L-Malate => CO2 + Pyruvate + NADH  (cytosol)
   Genes: GJPNBCKF_03867

5. ATP:acetate adenylyltransferase, EC 6.2.1.1
   ATP + Acetate => PPi + Acetyl adenylate  (cytosol)
   Genes: GJPNBCKF_01759 or GJPNBCKF_03354

6. acetyl adenylate:CoA acetyltransferase, EC 6.2.1.1
   CoA + Acetyl adenylate => H+ + AMP + Acetyl-CoA  (cytosol)
   Genes: GJPNBCKF_01759 or GJPNBCKF_03354

Genes: GJPNBCKF_03867, GJPNBCKF_00139, GJPNBCKF_01179, GJPNBCKF_01759, GJPNBCKF_03354, GJPNBCKF_02438

Subsystem: chitin degradation to ethanol